One subsystem of AGORA 1.03 Roseomonas mucosa ATCC BAA-692, a genome-scale metabolic model of Roseomonas mucosa ATCC BAA-692: 4 reactions and 3 genes.

reaction | equation | compartment | EC | gene rule | PMID
Myo-inositol-1-phosphate isomerase | 1D-myo-inositol 1-phosphate(2-) ⇌ D-Glucose 6-phosphate | cytosol | - | g.242544.CDS.1236 | -
Myo-Inositol 1-Phosphatase | Water + 1D-myo-inositol 1-phosphate(2-) → myo-inositol + hydrogenphosphate | cytosol | 3.1.3.25 | g.242544.CDS.66 or g.242544.CDS.376 | -
Myo-Inositol 3-Phosphatase | Water + 1D-myo-inositol 3-phosphate(2-) → myo-inositol + hydrogenphosphate | cytosol | 3.1.3.25 | g.242544.CDS.66 or g.242544.CDS.376 | -
Myo-Inositol 4-Phosphatase | Water + 1D-myo-inositol 4-phosphate(2-) → myo-inositol + hydrogenphosphate | cytosol | 3.1.3.25 | g.242544.CDS.376 or g.242544.CDS.66 | -

Genes: g.242544.CDS.1236, g.242544.CDS.66, g.242544.CDS.376

Subsystem: Inositol phosphate metabolism